AGORA2 Escherichia coli O157 H7 str 1044: Purine catabolism
Organism: Escherichia coli O157 H7 str 1044
16 reactions and 21 genes.

1. 5aizc decarboxylase (5AIZCDC), EC 4.1.1.21
   5-amino-1-(5-phospho-D-ribosyl)imidazole-4-carboxylate + proton -> 5-amino-1-(5-phospho-D-ribosyl)imidazole + Carbon dioxide  (cytosol)
   Genes: (ECOA_RS08270 and ECOA_RS08265) or ECOA_RS08270 or ECOA_RS08265

2. 5-Hydroxyisourate amidohydrolase (5HISAH)
   5-Hydroxyisourate + Water <-> 5-Hydroxy-2-oxo-4-ureido-2,5-dihydro-1H-imidazole-5-carboxylate + proton  (cytosol)
   Genes: WP_000126564.1 or ECOA_RS16030

3. Adenosine Deaminase (ADA), EC 3.5.4.4
   Adenosine + Water + proton -> Inosine + Ammonium  (cytosol)
   Genes: ECOA_RS11475 or WP_000567512.1

4. Purine-Nucleoside Phosphorylase (Inosine) (PUNP5), EC 2.4.2.1, 2.4.2.15
   Inosine + hydrogenphosphate <-> Hypoxanthine + alpha-D-Ribose 1-phosphate  (cytosol)
   Genes: ECOA_RS19225 or WP_000224877.1

5. Purine-Nucleoside Phosphorylase (Deoxyinosine) (PUNP6), EC 2.4.2.1, 2.4.2.4
   Deoxyinosine + hydrogenphosphate <-> 2-Deoxy-D-ribose 1-phosphate + Hypoxanthine  (cytosol)
   Genes: ECOA_RS19225 or WP_000224877.1

6. Purine-Nucleoside Phosphorylase (Deoxyadenosine) (PUNP2), EC 2.4.2.1
   2-deoxyadenosine + hydrogenphosphate <-> 2-Deoxy-D-ribose 1-phosphate + Adenine  (cytosol)
   Genes: ECOA_RS19225 or WP_000224877.1

7. Purine-Nucleoside Phosphorylase (Deoxyguanosine) (PUNP4), EC 2.4.2.1, 2.4.2.4
   Deoxyguanosine + hydrogenphosphate <-> 2-Deoxy-D-ribose 1-phosphate + Guanine  (cytosol)
   Genes: ECOA_RS19225 or WP_000224877.1

8. Guanine Deaminase (GUAD), EC 3.5.4.3
   Guanine + Water + proton -> Ammonium + Xanthine  (cytosol)
   Genes: (WP_000012247.1 or ECOA_RS05025) or (ECOA_RS11475 or WP_000567512.1)

9. Xanthine phosphoribosyltransferase, reversible (XPPTr), EC 2.4.2.22, 2.4.2.8
   Diphosphate + Xanthosine 5-phosphate <-> 5-Phospho-alpha-D-ribose 1-diphosphate + Xanthine  (cytosol)
   Genes: ECOA_RS05850 or ECOA_RS04075 or WP_001291990.1

10. Xanthine:NAD+ Oxidoreductase (r0502), EC 1.17.1.4
   Water + Nicotinamide adenine dinucleotide + Xanthine -> proton + Nicotinamide adenine dinucleotide - reduced + Urate  (cytosol)
   Genes: ECOA_RS13400 or (ECOA_RS04955 and ECOA_RS04945 and ECOA_RS04950)

11. Purine-Nucleoside Phosphorylase (Guanosine) (PUNP3), EC 2.4.2.1, 2.4.2.15
   Guanosine + hydrogenphosphate <-> Guanine + alpha-D-Ribose 1-phosphate  (cytosol)
   Genes: ECOA_RS19225 or WP_000224877.1

12. Purine nucleoside:orthophosphate ribosyltransferase (PNSDOPRT)
   Nebularine + hydrogenphosphate <-> Purine + alpha-D-Ribose 1-phosphate  (cytosol)
   Genes: WP_000224877.1

13. adenosine hydrolase (ADNUC), EC 3.2.2.8
   Adenosine + Water -> Adenine + D-ribose  (cytosol)
   Genes: ECOA_RS19005 or ECOA_RS14920

14. 5-Nucleotidase (IMP) (NTD11), EC 3.1.3.5, 3.1.3.99
   Water + IMP -> Inosine + hydrogenphosphate  (cytosol)
   Genes: ECOA_RS08490

15. ureidoglycolate dehydrogenase (URDGLYCD), EC 1.1.1.154
   Nicotinamide adenine dinucleotide + (-)-Ureidoglycolate -> proton + Nicotinamide adenine dinucleotide - reduced + Oxalureate  (cytosol)
   Genes: ECOA_RS08295 or ECOA_RS08295

16. (S)-urdglyc[c]:nad[c]P+ oxidoreductase (URDGLYCR), EC 1.1.1.154
   Nicotinamide adenine dinucleotide phosphate + (-)-Ureidoglycolate <-> proton + Nicotinamide adenine dinucleotide phosphate - reduced + Oxalureate  (cytosol)
   Genes: ECOA_RS08295 or ECOA_RS08295

Genes: ECOA_RS08270, ECOA_RS08265, WP_000126564.1, ECOA_RS16030, ECOA_RS11475, WP_000567512.1, ECOA_RS19005, ECOA_RS14920, WP_000012247.1, ECOA_RS05025, ECOA_RS08490, WP_000224877.1, ECOA_RS19225, ECOA_RS08295, ECOA_RS05850, ECOA_RS04075, WP_001291990.1, ECOA_RS13400, ECOA_RS04955, ECOA_RS04945, ECOA_RS04950